One subsystem of AGORA2 Staphylococcus aureus subsp aureus CIG1114, a genome-scale metabolic model of Staphylococcus aureus subsp aureus CIG1114, version 2.01: 18 reactions and 3 genes.

1. Hydrolysis of L-alanyl-L-aspartate, EC 3.4.11.23
   L-alanyl-L-aspartate + H2O <=> L-alanine + L-aspartate  (cytosol)
   Genes: DH34_RS16555 or DH34_RS11075 or DH34_RS14640
   MetaNetX MNXR63966

2. Hydrolysis of L-alanyl-L-glutamine, EC 3.4.11.23
   L-alanyl-L-glutamine + H2O <=> L-alanine + L-glutamine  (cytosol)
   Genes: DH34_RS16555 or DH34_RS11075 or DH34_RS14640
   MetaNetX MNXR63967

3. Hydrolysis of L-alanyl-L-glutamate, EC 3.4.11.23
   L-alanyl-L-glutamate + H2O <=> L-alanine + L-glutamate  (cytosol)
   Genes: DH34_RS16555 or DH34_RS11075 or DH34_RS14640
   MetaNetX MNXR46338

4. Hydrolysis of L-alanylglycine, EC 3.4.11.23
   L-alanylglycine + H2O <=> L-alanine + Glycine  (cytosol)
   Genes: DH34_RS16555 or DH34_RS11075 or DH34_RS14640
   MetaNetX MNXR63968

5. Hydrolysis of L-alanyl-L-histidine, EC 3.4.11.23
   L-alanyl-L-histidine + H2O <=> L-alanine + L-histidine  (cytosol)
   Genes: DH34_RS16555 or DH34_RS11075 or DH34_RS14640
   MetaNetX MNXR63969

6. Hydrolysis of L-alanyl-L-leucine, EC 3.4.11.23
   L-alanyl-L-leucine + H2O <=> L-alanine + L-leucine  (cytosol)
   Genes: DH34_RS16555 or DH34_RS11075 or DH34_RS14640
   MetaNetX MNXR14387

7. Hydrolysis of L-alanyl-L-threonine, EC 3.4.11.23
   L-alanyl-L-threonine + H2O <=> L-alanine + L-threonine  (cytosol)
   Genes: DH34_RS16555 or DH34_RS11075 or DH34_RS14640
   MetaNetX MNXR80879

8. Hydrolysis of L-methionyl-L-alanine, EC 3.4.11.23
   H2O + L-methionyl-L-alanine <=> L-alanine + L-methionine  (cytosol)
   Genes: DH34_RS16555 or DH34_RS11075 or DH34_RS14640
   MetaNetX MNXR80876

9. Hydrolysis of Glycyl-L-methionine, EC 3.4.11.23
   Glycyl-L-methionine + H2O <=> Glycine + L-methionine  (cytosol)
   Genes: DH34_RS16555 or DH34_RS11075 or DH34_RS14640
   MetaNetX MNXR63965

10. Hydrolysis of Glycyl-L-asparagine, EC 3.4.11.23
   Glycyl-L-asparagine + H2O <=> L-asparagine + Glycine  (cytosol)
   Genes: DH34_RS16555 or DH34_RS11075 or DH34_RS14640
   MetaNetX MNXR63971

11. Hydrolysis of Glycyl-L-aspartate, EC 3.4.11.23
   Glycyl-L-aspartate + H2O <=> L-aspartate + Glycine  (cytosol)
   Genes: DH34_RS16555 or DH34_RS11075 or DH34_RS14640
   MetaNetX MNXR63975

12. Hydrolysis of Glycyl-L-glutamine, EC 3.4.11.23
   Glycyl-L-glutamine + H2O <=> L-glutamine + Glycine  (cytosol)
   Genes: DH34_RS16555 or DH34_RS11075 or DH34_RS14640
   MetaNetX MNXR63972

13. Hydrolysis of Glycyl-L-glutamate, EC 3.4.11.23
   Glycyl-L-glutamate + H2O <=> L-glutamate + Glycine  (cytosol)
   Genes: DH34_RS16555 or DH34_RS11075 or DH34_RS14640
   MetaNetX MNXR63973

14. Hydrolysis of Glycylleucine, EC 3.4.11.2
   Glycylleucine + H2O <=> Glycine + L-leucine  (cytosol)
   Genes: DH34_RS16555 or DH34_RS11075 or DH34_RS14640
   MetaNetX MNXR100349

15. Hydrolysis of Glycylphenylalanine, EC 3.4.11.2
   Glycylphenylalanine + H2O <=> Glycine + L-phenylalanine  (cytosol)
   Genes: DH34_RS16555 or DH34_RS11075 or DH34_RS14640
   MetaNetX MNXR100357

16. Hydrolysis of Prolylglycine, EC 3.4.13.18
   Glycylproline + H2O <=> Glycine + L-proline  (cytosol)
   Genes: DH34_RS16555 or DH34_RS11075 or DH34_RS14640
   MetaNetX MNXR100360

17. Hydrolysis of Glycyl-L-tyrosine, EC 3.4.11.23
   Glycyl-L-tyrosine + H2O <=> Glycine + L-tyrosine  (cytosol)
   Genes: DH34_RS16555 or DH34_RS11075 or DH34_RS14640
   MetaNetX MNXR29607

18. Gly-Cys aminopeptidase
   Gly-Cys + H2O => L-cysteine + Glycine  (cytosol)
   Genes: DH34_RS16555 or DH34_RS11075 or DH34_RS14640
   MetaNetX MNXR29604

Genes: DH34_RS16555, DH34_RS11075, DH34_RS14640

Subsystem: Peptide metabolism